Starch and sucrose metabolism in Carnobacterium maltaromaticum LMA28
Subsystem of KBase model GCF_000317975.2, a genome-scale metabolic model of Carnobacterium maltaromaticum LMA28. It holds 9 reactions and 16 genes.
The model file names no subsystems; reactions are grouped by the subsystem or pathway that their identifiers have in BiGG, VMH, KEGG or MetaCyc, so a group may be only a fragment of its pathway.

reaction | equation | compartment | EC | gene rule | PMID
rxn01966_c0: alpha,alpha-Trehalose:orthophosphate beta-D-glucosyltransferase | Phosphate + TRHL <=> D-Glucose + beta-D-Glucose 1-phosphate | cytosol | 2.4.1.64 | BN424_RS11915 | -
rxn01132_c0: Maltose:phosphate 1-beta-D-glucosyltransferase | Phosphate + Maltose <=> D-Glucose + beta-D-Glucose 1-phosphate | cytosol | 2.4.1.8 | BN424_RS11915 | -
rxn00606_c0: alpha,alpha-Trehalose-6-phosphate phosphoglucohydrolase | H2O + Trehalose 6-phosphate <=> D-Glucose + D-glucose-6-phosphate | cytosol | 3.2.1.122, 3.2.1.93 | BN424_RS17035 | -
rxn05746_c0: Maltodextrin glucosidase (maltotriose) | H2O + Amylotriose <=> D-Glucose + Maltose | cytosol | 2.4.1.8, 3.2.1.20 | BN424_RS11945 | -
rxn00022_c0: maltose glucohydrolase | H2O + Maltose => 2 D-Glucose | cytosol | 3.2.1.20 | BN424_RS11945 | -
rxn02760_c0: Sucrose 6-phosphate fructohydrolase | H2O + 6-Phosphosucrose <=> D-glucose-6-phosphate + D-Fructose | cytosol | 3.2.1.26 | BN424_RS16835 | -
rxn00020_c0: cellobiose glucohydrolase | H2O + CELB => 2 beta-D-Glucose | cytosol | 3.2.1.21 | BN424_RS04610 and BN424_RS14185 and BN424_RS04080 and BN424_RS04615 and BN424_RS02810 and BN424_RS00685 and BN424_RS15920 and BN424_RS01910 and BN424_RS09800 and BN424_RS15880 and BN424_RS03305 | -
rxn00607_c0: Maltose-6'-phosphate 6-phosphoglucohydrolase | H2O + maltose-6-phosphate => D-Glucose + D-glucose-6-phosphate | cytosol | 3.2.1.122 | BN424_RS03325 | -
rxn00222_c0: cellobiose glucohydrolase | H2O + CELB => 2 D-Glucose | cytosol | 3.2.1.21, 3.2.1.74 | BN424_RS04610 and BN424_RS14185 and BN424_RS04080 and BN424_RS04615 and BN424_RS02810 and BN424_RS00685 and BN424_RS15920 and BN424_RS01910 and BN424_RS09800 and BN424_RS15880 and BN424_RS03305 | -